# Degradation of aromatic compounds - Saccharopolyspora erythraea
KEGG pathway sen01220
Organism: Saccharopolyspora erythraea (Prokaryotes > Bacteria > Actinomycetota > Saccharopolyspora)
Projected from a reference pathway through KEGG orthologs, so not all of it need apply to this organism.
Class: Pathway map

[Catechol ortho-cleavage, catechol => 3-oxoadipate (module M00568, complete in this genome)]
Step 1: Catechol => cis,cis-Muconate. Catechol + Oxygen <=> cis,cis-Muconate (R00817, EC 1.13.11.1). Catalysed by catechol 1,2-dioxygenase: catA1 (SACE_4382).
Step 2: cis,cis-Muconate <=> (S)-5-Oxo-2,5-dihydrofuran-2-acetate (R06989, EC 5.5.1.1). Catalysed by muconate cycloisomerase: SACE_4412.
Step 3: (S)-5-Oxo-2,5-dihydrofuran-2-acetate <=> 2-Oxo-2,3-dihydrofuran-5-acetate (R06990, EC 5.3.3.4). Catalysed by muconolactone D-isomerase: catC (SACE_4383).
Step 4: 2-Oxo-2,3-dihydrofuran-5-acetate => 3-Oxoadipate. 2-Oxo-2,3-dihydrofuran-5-acetate + H2O <=> 3-Oxoadipate (R02991, EC 3.1.1.24). Catalysed by 3-oxoadipate enol-lactonase: catD2 (SACE_3511), SACE_6987.

[Benzoate degradation, benzoate => catechol / methylbenzoate => methylcatechol (module M00551, partly present)]
Step 1: Benzoate => (1R,6S)-1,6-Dihydroxycyclohexa-2,4-diene-1-carboxylate. Benzoate + NADH + H+ + Oxygen <=> (1R,6S)-1,6-Dihydroxycyclohexa-2,4-diene-1-carboxylate + NAD+ (R05621, EC 1.14.12.10). Catalysed by benzoate/toluate 1,2-dioxygenase subunit alpha: benA (SACE_4379); benzoate/toluate 1,2-dioxygenase subunit beta: benB (SACE_4378); benzoate/toluate 1,2-dioxygenase reductase component: SACE_4377.
Step 2: (1R,6S)-1,6-Dihydroxycyclohexa-2,4-diene-1-carboxylate => Catechol. Reaction R00813. No gene is listed for this step.
Step 3: New starting compound: Toluate => cis-1,2-Dihydroxy-4-methylcyclohexa-3,5-diene-1-carboxylate. Toluate + Oxygen + NADH + H+ <=> cis-1,2-Dihydroxy-4-methylcyclohexa-3,5-diene-1-carboxylate + NAD+ (R05290, EC 1.14.12.-). Catalysed by benzoate/toluate 1,2-dioxygenase subunit alpha: benA; benzoate/toluate 1,2-dioxygenase subunit beta: benB; benzoate/toluate 1,2-dioxygenase reductase component: SACE_4377.
Step 4: cis-1,2-Dihydroxy-4-methylcyclohexa-3,5-diene-1-carboxylate => 4-Methylcatechol. Reaction R05292. No gene is listed for this step.
Step 5: New starting compound: o-Toluate => 1,2-Dihydroxy-6-methylcyclohexa-3,5-dienecarboxylate. o-Toluate + Oxygen + NADH + H+ <=> 1,2-Dihydroxy-6-methylcyclohexa-3,5-dienecarboxylate + NAD+ (R05428, EC 1.14.12.-). Catalysed by benzoate/toluate 1,2-dioxygenase subunit alpha: benA; benzoate/toluate 1,2-dioxygenase subunit beta: benB; benzoate/toluate 1,2-dioxygenase reductase component: SACE_4377.
Step 6: 1,2-Dihydroxy-6-methylcyclohexa-3,5-dienecarboxylate => 2,3-Dihydroxytoluene. Reaction R05314. No gene is listed for this step.
Step 7: New starting compound: m-Methylbenzoate => 1,6-Dihydroxy-5-methylcyclohexa-2,4-dienecarboxylate. m-Methylbenzoate + NADH + Oxygen + H+ <=> 1,6-Dihydroxy-5-methylcyclohexa-2,4-dienecarboxylate + NAD+ (R05665, EC 1.14.12.-). Catalysed by benzoate/toluate 1,2-dioxygenase subunit alpha: benA; benzoate/toluate 1,2-dioxygenase subunit beta: benB; benzoate/toluate 1,2-dioxygenase reductase component: SACE_4377.
Step 8: 1,6-Dihydroxy-5-methylcyclohexa-2,4-dienecarboxylate => 2,3-Dihydroxytoluene. Reaction R05309. No gene is listed for this step.

[Further reactions]
trans-Cinnamate => cis-3-(3-Carboxyethenyl)-3,5-cyclohexadiene-1,2-diol. trans-Cinnamate + Oxygen + NADH + H+ <=> cis-3-(3-Carboxyethenyl)-3,5-cyclohexadiene-1,2-diol + NAD+ (R06783, EC 1.14.12.19). Catalysed by 3-phenylpropionate/trans-cinnamate dioxygenase ferredoxin reductase component: fprC (SACE_3145), SACE_3433, fprD (SACE_4041), fprC (SACE_4511); 3-phenylpropionate/trans-cinnamate dioxygenase ferredoxin component: hcaC2 (SACE_3146), hcaC2 (SACE_4486), hcaC2 (SACE_4512).
trans-3-Hydroxycinnamate => trans-2,3-Dihydroxycinnamate. trans-3-Hydroxycinnamate + Oxygen + NADH + H+ <=> trans-2,3-Dihydroxycinnamate + H2O + NAD+ (R06787, EC 1.14.13.127). Catalysed by 3-(3-hydroxy-phenyl)propionate hydroxylase: SACE_3057, SACE_3947, SACE_4033, SACE_4082.
p-Tolualdehyde => Toluate. p-Tolualdehyde + NADP+ + H2O <=> Toluate + NADPH + H+ (R05289, EC 1.2.1.28). Catalysed by benzaldehyde dehydrogenase (NAD): mdlD (SACE_3144).
2-Methylbenzaldehyde => o-Toluate. 2-Methylbenzaldehyde + NADP+ + H2O <=> o-Toluate + NADPH + H+ (R05663, EC 1.2.1.28). Catalysed by benzaldehyde dehydrogenase (NAD): mdlD.
3-Methylbenzaldehyde => m-Methylbenzoate. 3-Methylbenzaldehyde + NADP+ + H2O <=> m-Methylbenzoate + NADPH + H+ (R05664, EC 1.2.1.28). Catalysed by benzaldehyde dehydrogenase (NAD): mdlD.
Benzaldehyde => Benzoate. Benzaldehyde + NAD+ + H2O <=> Benzoate + NADH + H+ (R01419, EC 1.2.1.28). Catalysed by benzaldehyde dehydrogenase (NAD): mdlD.
2-Hydroxycyclohexane-1-carbonyl-CoA => 2-Oxocyclohexane-1-carbonyl-CoA. 2-Hydroxycyclohexane-1-carbonyl-CoA + NAD+ <=> 2-Oxocyclohexane-1-carbonyl-CoA + NADH + H+ (R05582, EC 1.1.1.-). Catalysed by 2-hydroxycyclohexanecarboxyl-CoA dehydrogenase: SACE_4767.
4-Methylcatechol => 3-Methyl-cis,cis-hexadienedioate. 4-Methylcatechol + Oxygen <=> 3-Methyl-cis,cis-hexadienedioate (R05299, EC 1.13.11.1). Catalysed by catechol 1,2-dioxygenase: catA1.
3-Methyl-cis,cis-hexadienedioate <=> 3-Methylmuconolactone (R09229, EC 5.5.1.1). Catalysed by muconate cycloisomerase: SACE_4412.
Toluate => cis-1,2-Dihydroxy-4-methylcyclohexa-3,5-diene-1-carboxylate. Toluate + Oxygen + NADPH + H+ <=> cis-1,2-Dihydroxy-4-methylcyclohexa-3,5-diene-1-carboxylate + NADP+ (R05291, EC 1.14.12.-). Catalysed by benzoate/toluate 1,2-dioxygenase subunit alpha: benA; benzoate/toluate 1,2-dioxygenase subunit beta: benB; benzoate/toluate 1,2-dioxygenase reductase component: SACE_4377.
3,4-Dihydroxybenzoate => 3-Carboxy-cis,cis-muconate. 3,4-Dihydroxybenzoate + Oxygen <=> 3-Carboxy-cis,cis-muconate (R01631, EC 1.13.11.3). Catalysed by protocatechuate 3,4-dioxygenase, alpha subunit: pcaG (SACE_3513); protocatechuate 3,4-dioxygenase, beta subunit: pcaH (SACE_3514).
3-Carboxy-cis,cis-muconate => 2-Carboxy-2,5-dihydro-5-oxofuran-2-acetate. 2-Carboxy-2,5-dihydro-5-oxofuran-2-acetate <=> 3-Carboxy-cis,cis-muconate (R03307, EC 5.5.1.2). Catalysed by 3-carboxy-cis,cis-muconate cycloisomerase: pcaB (SACE_3512).
2-Carboxy-2,5-dihydro-5-oxofuran-2-acetate => 2-Oxo-2,3-dihydrofuran-5-acetate. 2-Carboxy-2,5-dihydro-5-oxofuran-2-acetate <=> 2-Oxo-2,3-dihydrofuran-5-acetate + CO2 (R03470, EC 4.1.1.44). Catalysed by 4-carboxymuconolactone decarboxylase: pcaC (SACE_3510), SACE_5050.
4-Hydroxybenzoate => 3,4-Dihydroxybenzoate. 4-Hydroxybenzoate + Oxygen + NADPH + H+ <=> 3,4-Dihydroxybenzoate + NADP+ + H2O (R01298, EC 1.14.13.2). Catalysed by p-hydroxybenzoate 3-monooxygenase: pobA (SACE_0822), pobA (SACE_4035).
Benzoate => (1R,6S)-1,6-Dihydroxycyclohexa-2,4-diene-1-carboxylate. Benzoate + NADPH + H+ + Oxygen <=> (1R,6S)-1,6-Dihydroxycyclohexa-2,4-diene-1-carboxylate + NADP+ (R05622, EC 1.14.12.10). Catalysed by benzoate/toluate 1,2-dioxygenase subunit alpha: benA; benzoate/toluate 1,2-dioxygenase subunit beta: benB; benzoate/toluate 1,2-dioxygenase reductase component: SACE_4377.
3-Hydroxybenzaldehyde => 3-Hydroxybenzoate. 3-Hydroxybenzaldehyde + NAD+ + H2O <=> 3-Hydroxybenzoate + NADH + H+ (R07667, EC 1.2.1.28). Catalysed by benzaldehyde dehydrogenase (NAD): mdlD.
Phenol => 4-Hydroxybenzoate. 4-Hydroxybenzoate <=> Phenol + CO2 (R01238, EC 4.1.1.61). Catalysed by vanillate/4-hydroxybenzoate decarboxylase subunit C: SACE_2087; flavin prenyltransferase: padI (SACE_2086); vanillate/4-hydroxybenzoate decarboxylase subunit D: SACE_2088.
epsilon-Caprolactone => 6-Hydroxyhexanoic acid. epsilon-Caprolactone + H2O <=> 6-Hydroxyhexanoic acid (R03751, EC 3.1.1.17). Catalysed by gluconolactonase: SACE_3449, gnl (SACE_3789).
Adipate semialdehyde => Adipate. Adipate semialdehyde + NADP+ + H2O <=> Adipate + NADPH + H+ (R05099, EC 1.2.1.4). Catalysed by NADP-dependent aldehyde dehydrogenase: SACE_1997, SACE_2783.
3-(3-Hydroxyphenyl)propanoic acid => 3-(2,3-Dihydroxyphenyl)propanoate. 3-(3-Hydroxyphenyl)propanoic acid + Oxygen + NADH + H+ <=> 3-(2,3-Dihydroxyphenyl)propanoate + H2O + NAD+ (R06786, EC 1.14.13.127). Catalysed by 3-(3-hydroxy-phenyl)propionate hydroxylase: SACE_3057, SACE_3947, SACE_4033, SACE_4082.
Phenylpropanoate => cis-3-(Carboxy-ethyl)-3,5-cyclo-hexadiene-1,2-diol. Phenylpropanoate + Oxygen + NADH + H+ <=> cis-3-(Carboxy-ethyl)-3,5-cyclo-hexadiene-1,2-diol + NAD+ (R06782, EC 1.14.12.19). Catalysed by 3-phenylpropionate/trans-cinnamate dioxygenase ferredoxin reductase component: fprC, SACE_3433, fprD; 3-phenylpropionate/trans-cinnamate dioxygenase ferredoxin component: hcaC2.
1-Hydroxymethylnaphthalene => 1-Naphthaldehyde. 1-Hydroxymethylnaphthalene + NAD+ <=> 1-Naphthaldehyde + NADH + H+ (R06917, EC 1.1.1.1). Catalysed by S-(hydroxymethyl)glutathione dehydrogenase / alcohol dehydrogenase: SACE_1946; alcohol dehydrogenase, propanol-preferring: SACE_2374, SACE_2733, SACE_2738, SACE_4519.
(2-Naphthyl)methanol => 2-Naphthaldehyde. (2-Naphthyl)methanol + NAD+ <=> 2-Naphthaldehyde + NADH + H+ (R06927, EC 1.1.1.1). Catalysed by S-(hydroxymethyl)glutathione dehydrogenase / alcohol dehydrogenase: SACE_1946; alcohol dehydrogenase, propanol-preferring: SACE_2374, SACE_2733, SACE_2738, SACE_4519.
2-Fluorobenzoate => 6-Fluorocyclohexadiene-cis,cis-1,2-diol-1-carboxylate. 2-Fluorobenzoate + NADH + H+ + Oxygen <=> 6-Fluorocyclohexadiene-cis,cis-1,2-diol-1-carboxylate + NAD+ (R08101, EC 1.14.12.10). Catalysed by benzoate/toluate 1,2-dioxygenase subunit alpha: benA; benzoate/toluate 1,2-dioxygenase subunit beta: benB; benzoate/toluate 1,2-dioxygenase reductase component: SACE_4377.
3-Fluorobenzoate => 5-Fluorocyclohexadiene-cis,cis-1,2-diol-1-carboxylate. 3-Fluorobenzoate + NADH + H+ + Oxygen <=> 5-Fluorocyclohexadiene-cis,cis-1,2-diol-1-carboxylate + NAD+ (R08109, EC 1.14.12.10). Catalysed by benzoate/toluate 1,2-dioxygenase subunit alpha: benA; benzoate/toluate 1,2-dioxygenase subunit beta: benB; benzoate/toluate 1,2-dioxygenase reductase component: SACE_4377.
4-Fluorobenzoate => 4-Fluorocyclohexadiene-cis,cis-1,2-diol-1-carboxylate. 4-Fluorobenzoate + NADH + H+ + Oxygen <=> 4-Fluorocyclohexadiene-cis,cis-1,2-diol-1-carboxylate + NAD+ (R08110, EC 1.14.12.10). Catalysed by benzoate/toluate 1,2-dioxygenase subunit alpha: benA; benzoate/toluate 1,2-dioxygenase subunit beta: benB; benzoate/toluate 1,2-dioxygenase reductase component: SACE_4377.

[Modules complete in this genome]
Catechol ortho-cleavage, catechol => 3-oxoadipate (M00568)
